One subsystem of SRR9206475.asm1 (Gibbons-Lab/2021_microbiome_course_data), a genome-scale metabolic model of an organism or community that the file does not name: 29 reactions and 12 genes.
The model file names no subsystems; reactions are grouped by the subsystem or pathway that their identifiers have in BiGG, VMH, KEGG or MetaCyc, so a group may be only a fragment of its pathway.

1. Acetyl-CoA C-acetyltransferase, EC 2.3.1.9
   2 Acetyl-CoA <=> Acetoacetyl-CoA + CoA  (cytosol)
   Rhea 21036, 21037; KEGG R00238; MetaNetX MNXR95194

2. Acetyl-CoA carboxylase, EC 6.4.1.2
   Acetyl-CoA + ATP + Bicarbonate => ADP + H+ + Malonyl CoA + Phosphate  (cytosol)
   Genes: k141_294_26 or k141_294_27 or k141_294_28 or k141_413_76 or k141_543_23 or (k141_294_26 and k141_294_27) or (k141_294_26 and k141_294_28) or (k141_294_26 and k141_543_23) or (k141_294_26 and k141_65_35) or (k141_294_27 and k141_294_28) or (k141_294_27 and k141_413_76) or (k141_294_26 and k141_294_28 and k141_65_35)
   Rhea 11308, 11309; KEGG R00742; MetaNetX MNXR95219

3. Malonyl-CoA-ACP transacylase, EC 2.3.1.-, 2.3.1.0, 2.3.1.39, 2.3.1.85, 2.3.1.86
   Acyl carrier protein + Malonyl CoA <=> CoA + Malonyl-[acyl-carrier protein]  (cytosol)
   Genes: k141_458_22 or (k141_266_88 and k141_458_22)
   KEGG R01626; MetaNetX MNXR101421

4. Acyl-CoA dehydrogenase (hexanoyl-CoA), EC 1.3.99.3
   FAD + Hexanoyl-CoA (n-C6:0CoA) <=> FADH2 + Trans-Hex-2-enoyl-CoA  (cytosol)
   Genes: k141_903_21
   MetaNetX MNXR95303

5. 3-hydroxyacyl-CoA dehydratase (3-hydroxyhexanoyl-CoA), EC 4.2.1.17, 4.2.1.74
   (S)-3-Hydroxyhexanoyl-CoA <=> H2O + Trans-Hex-2-enoyl-CoA  (cytosol)
   Genes: k141_825_26
   Rhea 30547, 30548; KEGG R04749; MetaNetX MNXR97886

6. Acyl-CoA dehydrogenase (octanoyl-CoA), EC 1.3.3.6, 1.3.8.7, 1.3.8.8, 1.3.99.-, 1.3.99.3
   FAD + Octanoyl-CoA (n-C8:0CoA) <=> FADH2 + Trans-Oct-2-enoyl-CoA  (cytosol)
   Genes: k141_903_21
   Rhea 30943, 30944; KEGG R03777; MetaNetX MNXR95304

7. 3-hydroxyacyl-CoA dehydratase (3-hydroxyoctanoyl-CoA), EC 4.2.1.17, 4.2.1.74
   (S)-3-Hydroxyoctanoyl-CoA <=> H2O + Trans-Oct-2-enoyl-CoA  (cytosol)
   Genes: k141_825_26
   Rhea 31199, 31200; KEGG R04746; MetaNetX MNXR97888

8. Acyl-CoA dehydrogenase (decanoyl-CoA), EC 1.3.99.3
   Decanoyl-CoA (n-C10:0CoA) + FAD <=> Trans-Dec-2-enoyl-CoA + FADH2  (cytosol)
   Genes: k141_903_21
   MetaNetX MNXR95298

9. 3-hydroxyacyl-CoA dehydratase (3-hydroxydecanoyl-CoA), EC 4.2.1.17, 4.2.1.74
   (S)-3-Hydroxydecanoyl-CoA <=> Trans-Dec-2-enoyl-CoA + H2O  (cytosol)
   Genes: k141_825_26
   Rhea 31191, 31192; KEGG R04744; MetaNetX MNXR97889

10. Acyl-CoA dehydrogenase (dodecanoyl-CoA), EC 1.3.3.6, 1.3.8.7, 1.3.8.8, 1.3.99.-, 1.3.99.3
   Dodecanoyl-CoA (n-C12:0CoA) + FAD <=> Trans-Dodec-2-enoyl-CoA + FADH2  (cytosol)
   Genes: k141_903_21
   Rhea 31039, 31040; KEGG R03857; MetaNetX MNXR95299

11. 3-hydroxyacyl-CoA dehydratase (3-hydroxydodecanoyl-CoA), EC 4.2.1.17, 4.2.1.74
   (S)-3-Hydroxydodecanoyl-CoA <=> Trans-Dodec-2-enoyl-CoA + H2O  (cytosol)
   Genes: k141_825_26
   Rhea 31075, 31076; KEGG R04170; MetaNetX MNXR97890

12. Acyl-CoA dehydrogenase (tetradecanoyl-CoA), EC 1.3.3.6, 1.3.8.7, 1.3.8.8, 1.3.8.9, 1.3.99.-, 1.3.99.3
   FAD + Tetradecanoyl-CoA (n-C14:0CoA) <=> FADH2 + Trans-Tetradec-2-enoyl-CoA  (cytosol)
   Genes: k141_903_21
   Rhea 28358, 28359; KEGG R03990; MetaNetX MNXR95300

13. 3-cis-2-trans-enoyl-CoA isomerase, EC 5.3.3.8
   Tetradecenoyl-CoA (n-C14:1CoA) <=> Trans-Tetradec-2-enoyl-CoA  (cytosol)
   Genes: k141_825_26
   MetaNetX MNXR96940

14. 3-hydroxyacyl-CoA dehydratase (3-hydroxytetradecanoyl-CoA), EC 4.2.1.17, 4.2.1.74
   (S)-3-Hydroxytetradecanoyl-CoA <=> H2O + Trans-Tetradec-2-enoyl-CoA  (cytosol)
   Genes: k141_825_26
   Rhea 31171, 31172; KEGG R04740; MetaNetX MNXR97891

15. Acyl-CoA dehydrogenase (hexadecanoyl-CoA), EC 1.3.3.6, 1.3.8.7, 1.3.8.8, 1.3.8.9, 1.3.99.-, 1.3.99.3
   FAD + Palmitoyl-CoA (n-C16:0CoA) <=> FADH2 + Trans-Hexadec-2-enoyl-CoA  (cytosol)
   Genes: k141_903_21
   Rhea 30747, 30748; KEGG R01279; MetaNetX MNXR95301

16. 3-cis-2-trans-enoyl-CoA isomerase, EC 5.3.3.8
   Hexadecenoyl-CoA (n-C16:1CoA) <=> Trans-Hexadec-2-enoyl-CoA  (cytosol)
   Genes: k141_825_26
   MetaNetX MNXR96941

17. 3-hydroxyacyl-CoA dehydratase (3-hydroxyhexadecanoyl-CoA), EC 4.2.1.17, 4.2.1.74
   (S)-3-Hydroxyhexadecanoyl-CoA <=> H2O + Trans-Hexadec-2-enoyl-CoA  (cytosol)
   Genes: k141_825_26
   Rhea 31163, 31164; KEGG R04738; MetaNetX MNXR97892

18. Acyl-CoA dehydrogenase (octadecanoyl-CoA)
   FAD + Stearoyl-CoA (n-C18:0CoA) <=> FADH2 + Trans-Octadec-2-enoyl-CoA  (cytosol)
   Genes: k141_903_21
   Rhea 40843, 40844; MetaNetX MNXR95317

19. 3-cis-2-trans-enoyl-CoA isomerase, EC 5.3.3.8
   Octadecenoyl-CoA (n-C18:1CoA) <=> Trans-Octadec-2-enoyl-CoA  (cytosol)
   Genes: k141_825_26
   MetaNetX MNXR96942

20. 3-hydroxyacyl-CoA dehydratase (3-hydroxyoctadecanoyl-CoA), EC 4.2.1.134, 4.2.1.17
   (S)-3-Hydroxyoctadecanoyl-CoA <=> H2O + Trans-Octadec-2-enoyl-CoA  (cytosol)
   Genes: k141_825_26
   MetaNetX MNXR97893

21. 3-hydroxyacyl-CoA dehydratase (3-hydroxybutanoyl-CoA), EC 4.2.1.150, 4.2.1.17, 4.2.1.55
   (S)-3-Hydroxybutanoyl-CoA <=> Crotonoyl-CoA + H2O  (cytosol)
   Genes: k141_825_26
   Rhea 26558, 26559; KEGG R03026; MetaNetX MNXR97883

22. Acyl-CoA dehydrogenase (butanoyl-CoA)
   Crotonoyl-CoA + FADH2 => Butanoyl-CoA + FAD  (cytosol)
   Genes: k141_903_19 or k141_903_20 or k141_903_21

23. Acetyl-CoA C-acyltransferase (butanoyl-CoA) (r), EC 2.3.1.16, 2.3.1.9
   Acetyl-CoA + Butanoyl-CoA <=> 3-Oxohexanoyl-CoA + CoA  (cytosol)
   Rhea 31111, 31112; KEGG R01177; MetaNetX MNXR95196

24. Acyl-CoA dehydrogenase (butanoyl-CoA), EC 1.3.3.6, 1.3.8.1, 1.3.8.7, 1.3.99.-, 1.3.99.3
   Butanoyl-CoA + FAD => Crotonoyl-CoA + FADH2  (cytosol)
   Genes: k141_903_21
   Rhea 24004, 24005; KEGG R01175; MetaNetX MNXR95302

25. Acetyl-CoA C-acyltransferase (3-oxovaleryl-CoA)
   Acetyl-CoA + Propanoyl-CoA <=> 3-Ocopentanoyl-CoA + CoA  (cytosol)
   MetaNetX MNXR105195

26. 3-hydroxyacyl-CoA dehydrogenase (3-hydroxyacyl-CoA dehydrogenase (3-oxovaleryl-CoA))
   3-Ocopentanoyl-CoA + H+ + NADH <=> 3-Hydroxypentoyl-CoA + NAD+  (cytosol)
   MetaNetX MNXR100745

27. 3-hydroxyacyl-CoA dehydratase (3-hydroxypentanoyl-CoA)
   3-Hydroxypentoyl-CoA <=> H2O + Pent-2-enoyl-CoA  (cytosol)
   Genes: k141_825_26
   MetaNetX MNXR105198

28. 3-hydroxyacyl-CoA dehydrogenase (3-oxooctadecanoyl-CoA), peroxisomal, EC 1.1.1.35
   3-Oxooctadecanoyl-CoA + H+ + NADH <=> (S)-3-Hydroxyoctadecanoyl-CoA + NAD+  (cytosol)
   MetaNetX MNXR100549

29. 3-hydroxyacyl-CoA dehydrogenase (3-oxooctadecanoyl-CoA), EC 1.1.1.35
   (S)-3-Hydroxyoctadecanoyl-CoA + NAD+ => 3-Oxooctadecanoyl-CoA + H+ + NADH  (cytosol)
   Genes: k141_825_26
   MetaNetX MNXR100549

Genes: k141_294_26, k141_294_27, k141_294_28, k141_413_76, k141_543_23, k141_65_35, k141_903_21, k141_903_19, k141_903_20, k141_825_26, k141_458_22, k141_266_88

Subsystem: Membrane Lipid Metabolism